Path2Models BMID000000140716: alpha-Linolenic acid metabolism
Organism: Synechocystis sp. PCC 6803 substr. PCC-N
1 reaction and 1 gene.
The model assigns no subsystems; reactions are grouped by the KEGG pathway of their KEGG reaction, so a group may be only a fragment of its pathway. Arrows are two-way because the pipeline did not curate directions.

1. R07861, EC 1.14.19.-
   2 H2O + stearidonate + an oxidized electron acceptor <-> AH2 + dioxygen + alpha-linolenate  (intracellular)
   Genes: MetaCyc_GJOT_1957_MONOMER